Glycine, serine and threonine metabolism in Gardnerella pickettii JCP7719
Subsystem of 1261061.4 (emmamglass/bacterialvaginosis_interactions), a genome-scale metabolic model of Gardnerella pickettii JCP7719. It holds 10 reactions and 11 genes.
The model file names no subsystems; reactions are grouped by the subsystem or pathway that their identifiers have in BiGG, VMH, KEGG or MetaCyc, so a group may be only a fragment of its pathway.
Identifiers like bph:Bphy_6284 are KEGG genes, often of other species, which seem to stand in for this genome's matching genes.

1. Creatine amidinohydrolase, EC 3.5.3.3
   Creatine + H2O => Urea + Sarcosine  (cytosol)
   Genes: bph:Bphy_6284

2. R09800, EC 3.5.4.44
   Ectoine + H2O <=> (2S)-2-acetamido-4-aminobutanoate  (cytosol)
   Genes: rsq:Rsph17025_3177

3. Aspartate Kinase, EC 2.7.2.4
   ATP + L-Aspartate <=> 4-Phospho-L-aspartate + ADP  (cytosol)
   Genes: blo:BL0493 or gvg:HMPREF0421_20042

4. Aspartate-Semialdehyde Dehydrogenase, EC 1.2.1.11
   NADPH + H+ + 4-Phospho-L-aspartate <=> L-Aspartate4-semialdehyde + NADP + Phosphate  (cytosol)
   Genes: kci:CKCE_0405 or gvg:HMPREF0421_20040

5. ATP:L-homoserine O-phosphotransferase, EC 2.7.1.39
   L-Homoserine + ATP => ADP + H+ + O-Phospho-L-homoserine  (cytosol)
   Genes: gvh:HMPREF9231_1047 or gvh:HMPREF9231_1240

6. O-Phospho-L-homoserine phospho-lyase (adding water), EC 4.2.3.1, 4.2.99.2
   O-Phospho-L-homoserine + H2O => L-Threonine + Phosphate  (cytosol)
   Genes: gvh:HMPREF9231_0704

7. L-O-Phosphoserine phosphohydrolase, EC 3.1.3.3
   phosphoserine + H2O => Phosphate + L-Serine  (cytosol)
   Genes: gvg:HMPREF0421_20795

8. L-Serine Ammonia-Lyase, EC 4.2.1.13, 4.3.1.17, 4.3.1.19
   L-Serine => NH3 + Pyruvate  (cytosol)
   Genes: gvg:HMPREF0421_20456

9. 5,10-Methylenetetrahydrofolate:glycine hydroxymethyltransferase, EC 2.1.2.1
   5-10-Methylenetetrahydrofolate + H2O + Glycine <=> L-Serine + Tetrahydrofolate  (cytosol)

10. L-Serine Hydro-Lyase [Adding 1-C-(Indol-3-Yl)Glycerol 3-Phosphate; L-Tryptophan And Glyceraldehyde-3-Phosphate-Forming], EC 4.2.1.20
   L-Serine + Indoleglycerol phosphate <=> H2O + L-Tryptophan + Glyceraldehyde3-phosphate  (cytosol)

Genes: gvh:HMPREF9231_0704, bph:Bphy_6284, rsq:Rsph17025_3177, blo:BL0493, gvg:HMPREF0421_20042, kci:CKCE_0405, gvg:HMPREF0421_20040, gvg:HMPREF0421_20456, gvh:HMPREF9231_1047, gvh:HMPREF9231_1240, gvg:HMPREF0421_20795